One subsystem of AGORA2 Acinetobacter baumannii ATCC 19606, a genome-scale metabolic model of Acinetobacter baumannii ATCC 19606, version 2.01: 18 reactions and 6 genes.

- L-alanyl-L-aspartate + H2O ⇌ L-alanine + L-aspartate in the cytosol. Hydrolysis of L-alanyl-L-aspartate (EC 3.4.11.23), encoded by (DJ41_RS17540 or DJ41_RS15305) or DJ41_RS08760 or (DJ41_RS16870 or DJ41_RS15150) or DJ41_RS15900.
- L-alanyl-L-glutamine + H2O ⇌ L-alanine + L-glutamine in the cytosol. Hydrolysis of L-alanyl-L-glutamine (EC 3.4.11.23), encoded by (DJ41_RS17540 or DJ41_RS15305) or DJ41_RS08760 or (DJ41_RS15150 or DJ41_RS16870) or DJ41_RS15900.
- L-alanyl-L-glutamate + H2O ⇌ L-alanine + L-glutamate in the cytosol. Hydrolysis of L-alanyl-L-glutamate (EC 3.4.11.23), encoded by (DJ41_RS15305 or DJ41_RS17540) or DJ41_RS08760 or (DJ41_RS16870 or DJ41_RS15150) or DJ41_RS15900.
- L-alanylglycine + H2O ⇌ L-alanine + Glycine in the cytosol. Hydrolysis of L-alanylglycine (EC 3.4.11.23), encoded by (DJ41_RS15305 or DJ41_RS17540) or DJ41_RS08760 or (DJ41_RS16870 or DJ41_RS15150) or DJ41_RS15900.
- L-alanyl-L-histidine + H2O ⇌ L-alanine + L-histidine in the cytosol. Hydrolysis of L-alanyl-L-histidine (EC 3.4.11.23), encoded by (DJ41_RS17540 or DJ41_RS15305) or DJ41_RS08760 or (DJ41_RS15150 or DJ41_RS16870) or DJ41_RS15900.
- L-alanyl-L-leucine + H2O ⇌ L-alanine + L-leucine in the cytosol. Hydrolysis of L-alanyl-L-leucine (EC 3.4.11.23), encoded by (DJ41_RS17540 or DJ41_RS15305) or DJ41_RS08760 or (DJ41_RS16870 or DJ41_RS15150) or DJ41_RS15900.
- L-alanyl-L-threonine + H2O ⇌ L-alanine + L-threonine in the cytosol. Hydrolysis of L-alanyl-L-threonine (EC 3.4.11.23), encoded by (DJ41_RS15305 or DJ41_RS17540) or DJ41_RS08760 or (DJ41_RS15150 or DJ41_RS16870) or DJ41_RS15900.
- H2O + L-methionyl-L-alanine ⇌ L-alanine + L-methionine in the cytosol. Hydrolysis of L-methionyl-L-alanine (EC 3.4.11.23), encoded by (DJ41_RS17540 or DJ41_RS15305) or DJ41_RS08760 or (DJ41_RS16870 or DJ41_RS15150) or DJ41_RS15900.
- Glycyl-L-methionine + H2O ⇌ Glycine + L-methionine in the cytosol. Hydrolysis of Glycyl-L-methionine (EC 3.4.11.23), encoded by (DJ41_RS17540 or DJ41_RS15305) or DJ41_RS08760 or (DJ41_RS16870 or DJ41_RS15150) or DJ41_RS15900.
- Glycyl-L-asparagine + H2O ⇌ L-asparagine + Glycine in the cytosol. Hydrolysis of Glycyl-L-asparagine (EC 3.4.11.23), encoded by (DJ41_RS15305 or DJ41_RS17540) or DJ41_RS08760 or (DJ41_RS15150 or DJ41_RS16870) or DJ41_RS15900.
- Glycyl-L-aspartate + H2O ⇌ L-aspartate + Glycine in the cytosol. Hydrolysis of Glycyl-L-aspartate (EC 3.4.11.23), encoded by (DJ41_RS15305 or DJ41_RS17540) or DJ41_RS08760 or (DJ41_RS16870 or DJ41_RS15150) or DJ41_RS15900.
- Glycyl-L-glutamine + H2O ⇌ L-glutamine + Glycine in the cytosol. Hydrolysis of Glycyl-L-glutamine (EC 3.4.11.23), encoded by (DJ41_RS17540 or DJ41_RS15305) or DJ41_RS08760 or (DJ41_RS16870 or DJ41_RS15150) or DJ41_RS15900.
- Glycyl-L-glutamate + H2O ⇌ L-glutamate + Glycine in the cytosol. Hydrolysis of Glycyl-L-glutamate (EC 3.4.11.23), encoded by (DJ41_RS17540 or DJ41_RS15305) or DJ41_RS08760 or (DJ41_RS15150 or DJ41_RS16870) or DJ41_RS15900.
- Glycylleucine + H2O ⇌ Glycine + L-leucine in the cytosol. Hydrolysis of Glycylleucine (EC 3.4.11.2), encoded by (DJ41_RS15305 or DJ41_RS17540) or DJ41_RS08760 or (DJ41_RS16870 or DJ41_RS15150) or DJ41_RS15900.
- Glycylphenylalanine + H2O ⇌ Glycine + L-phenylalanine in the cytosol. Hydrolysis of Glycylphenylalanine (EC 3.4.11.2), encoded by (DJ41_RS15305 or DJ41_RS17540) or DJ41_RS08760 or (DJ41_RS16870 or DJ41_RS15150) or DJ41_RS15900.
- Glycylproline + H2O ⇌ Glycine + L-proline in the cytosol. Hydrolysis of Prolylglycine (EC 3.4.13.18), encoded by (DJ41_RS17540 or DJ41_RS15305) or DJ41_RS08760 or (DJ41_RS15150 or DJ41_RS16870) or DJ41_RS15900.
- Glycyl-L-tyrosine + H2O ⇌ Glycine + L-tyrosine in the cytosol. Hydrolysis of Glycyl-L-tyrosine (EC 3.4.11.23), encoded by (DJ41_RS17540 or DJ41_RS15305) or DJ41_RS08760 or (DJ41_RS15150 or DJ41_RS16870) or DJ41_RS15900.
- Gly-Cys + H2O → L-cysteine + Glycine in the cytosol. Gly-Cys aminopeptidase, encoded by (DJ41_RS17540 or DJ41_RS15305) or DJ41_RS08760 or (DJ41_RS15150 or DJ41_RS16870) or DJ41_RS15900.

Genes: DJ41_RS17540, DJ41_RS15305, DJ41_RS08760, DJ41_RS16870, DJ41_RS15150, DJ41_RS15900

Subsystem: Peptide metabolism